# Fructose and mannose metabolism - Alteromonas sp. BL110
KEGG pathway alta00051
Organism: Alteromonas sp. BL110 (Prokaryotes > Bacteria > other Gammaproteobacteria > Alteromonas)
Genes are placed on KEGG's reference pathway by orthology. The organism may not use every step.
Only part of this genome's gene assignments is listed here.
Class: Metabolism > Carbohydrate metabolism

## Reactions
* D-Mannose 6-phosphate <=> D-Mannose 1-phosphate (R01818, EC 5.4.2.8). Catalysed by phosphomannomutase: D1814_17870.
